ec042 (PaulineGHG/aucomana): biotin biosynthesis from 8-amino-7-oxononanoate I
Organism: an organism or community that the file does not name
4 reactions and 4 genes.

1. adenosylmethionine-8-amino-7-oxononanoate aminotransferase (DAPASYN-RXN)
   S-adenosyl-L-methionine + (8S)-8-amino-7-oxononanoate <=> S-adenosyl-4-methylsulfanyl-2-oxobutanoate + (7R,8S)-diaminononanoate  (cytosol)
   Genes: EC042_0857

2. dethiobiotin synthetase (DETHIOBIOTIN-SYN-RXN)
   (7R,8S)-diaminononanoate + CO2 + ATP => dethiobiotin + phosphate + ADP + 3 H+  (cytosol)
   Genes: (EC042_1741) or (EC042_0861)

3. biotin synthetase (RXN-17472)
   S-adenosyl-L-methionine + a sulfurated + dethiobiotin + 2 a reduced [2Fe-2S] ferredoxin + H+ => an unsulfurated + 4,5-secobiotin + 5'-deoxyadenosine + L-methionine + 2 an oxidized [2Fe-2S] ferredoxin  (cytosol)
   Genes: EC042_0858

4. biotin synthetase (RXN-17473)
   4,5-secobiotin + S-adenosyl-L-methionine => L-methionine + biotin + 5'-deoxyadenosine + H+  (cytosol)
   Genes: EC042_0858

Genes: EC042_0857, EC042_1741, EC042_0861, EC042_0858